Reactions with no subsystem in Escherichia coli (genome 562.29101) (part 5 of 5)
Subsystem of BiGGr 562_29101, a genome-scale metabolic model of Escherichia coli (genome 562.29101). It holds 580 reactions and 257 genes.

reaction | equation | compartment | EC | gene rule | PMID
ACONTa_1: aconitase (half-reaction A, Citrate hydro-lyase) | citrate(3-) <-> cis-aconitate(3-) + water | cytosol | - | HEONIOLP_03946 or HEONIOLP_00454 | -
__Ecoli_panGEMs__FEENTERR4: Fe-enterobactin reduction via nadph | 2 Fe-enterobactin + NADPH(4-) -> 2 enterobactin + 2 iron(2+) + hydron + NADP(3-) | cytosol | - | HEONIOLP_02281 | -
__Ecoli_panGEMs__FE3DCITR5: Ferric-dicitrate reductase via nadph | 2 Fe(III)dicitrate + NADPH(4-) -> 4 citrate(3-) + 2 iron(2+) + hydron + NADP(3-) | cytosol | - | HEONIOLP_02281 | -